Evidenced-Zma-Model_SEED_model (cropsinsilico/tissue-specific-FBA-models): traumatin and (Z)-3-hexen-1-yl acetate biosynthesis
Organism: Zea mays
4 reactions and 9 genes.
The model file names no subsystems; reactions are grouped by the subsystem or pathway that their identifiers have in BiGG, VMH, KEGG or MetaCyc, so a group may be only a fragment of its pathway.

1. RXN-12299 (rxn22760_d0), EC 1.1.1.-
   NADPH + H+ + Leaf aldehyde <=> (E)-2-hexen-1-ol + NADP  (plastid_0)
   Genes: GRMZM2G059314_T01.CDS or GRMZM2G059314_T04.CDS or GRMZM2G339994_T02.CDS or GRMZM2G059314_T02.CDS or GRMZM2G059314_T06.CDS or GRMZM2G339994_T01.CDS or GRMZM2G059314_T03.CDS or GRMZM2G059314_T07.CDS or GRMZM2G059314_T05.CDS

2. RXN-1346 (rxn23668_c0)
   3-Hexenal <=> Leaf aldehyde  (cytosol_0)
   Genes: unknown gene

3. RXN-12299 (rxn19094_c0), EC 1.1.1.-
   NADPH + H+ + Leaf aldehyde <=> (E)-2-hexen-1-ol + NADP  (cytosol_0)
   Genes: GRMZM2G059314_T01.CDS or GRMZM2G059314_T04.CDS or GRMZM2G339994_T02.CDS or GRMZM2G059314_T02.CDS or GRMZM2G059314_T06.CDS or GRMZM2G339994_T01.CDS or GRMZM2G059314_T03.CDS or GRMZM2G059314_T07.CDS or GRMZM2G059314_T05.CDS

4. RXN-1347 (rxn19090_c0)
   3-Hexenal + NADH + H+ => NAD + 3-Hexenol  (cytosol_0)
   Genes: unknown gene